One subsystem of Clostridium_sp_L2_50_kbase_refined (hzauzqy/Exogenous-Nutrients), a genome-scale metabolic model of an organism or community that the file does not name: 86 reactions and 106 genes.

reaction | equation | compartment | EC | gene rule | PMID
Demand for ATP, Cytosolic | ATP + H2O → ADP + H+ + phosphate | cytosol | - | - | -
DNA replication | → DNA replication | cytosol | - | Clostridium_sp._L2-50.fna_assembly.RAST.CDS.1353 or Clostridium_sp._L2-50.fna_assembly.RAST.CDS.1317 or ((Clostridium_sp._L2-50.fna_assembly.RAST.CDS.1090 or Clostridium_sp._L2-50.fna_assembly.RAST.CDS.2038) and Clostridium_sp._L2-50.fna_assembly.RAST.CDS.1095 and Clostridium_sp._L2-50.fna_assembly.RAST.CDS.1094 and Clostridium_sp._L2-50.fna_assembly.RAST.CDS.2471 and Clostridium_sp._L2-50.fna_assembly.RAST.CDS.1975 and Clostridium_sp._L2-50.fna_assembly.RAST.CDS.1294 and Clostridium_sp._L2-50.fna_assembly.RAST.CDS.156 and Clostridium_sp._L2-50.fna_assembly.RAST.CDS.1253 and Clostridium_sp._L2-50.fna_assembly.RAST.CDS.674 and Clostridium_sp._L2-50.fna_assembly.RAST.CDS.1974 and Clostridium_sp._L2-50.fna_assembly.RAST.CDS.1421 and Clostridium_sp._L2-50.fna_assembly.RAST.CDS.662 and Clostridium_sp._L2-50.fna_assembly.RAST.CDS.572 and Clostridium_sp._L2-50.fna_assembly.RAST.CDS.1945 and (Clostridium_sp._L2-50.fna_assembly.RAST.CDS.1326 or Clostridium_sp._L2-50.fna_assembly.RAST.CDS.1443 or Clostridium_sp._L2-50.fna_assembly.RAST.CDS.2615) and Clostridium_sp._L2-50.fna_assembly.RAST.CDS.1441 and (Clostridium_sp._L2-50.fna_assembly.RAST.CDS.1091 or Clostridium_sp._L2-50.fna_assembly.RAST.CDS.2039)) | -
Protein biosynthesis | → Protein biosynthesis | cytosol | - | Clostridium_sp._L2-50.fna_assembly.RAST.CDS.774 or (Clostridium_sp._L2-50.fna_assembly.RAST.CDS.378 and Clostridium_sp._L2-50.fna_assembly.RAST.CDS.30 and Clostridium_sp._L2-50.fna_assembly.RAST.CDS.366 and Clostridium_sp._L2-50.fna_assembly.RAST.CDS.2101 and Clostridium_sp._L2-50.fna_assembly.RAST.CDS.369 and Clostridium_sp._L2-50.fna_assembly.RAST.CDS.113 and Clostridium_sp._L2-50.fna_assembly.RAST.CDS.375 and Clostridium_sp._L2-50.fna_assembly.RAST.CDS.434 and (Clostridium_sp._L2-50.fna_assembly.RAST.CDS.1172 or Clostridium_sp._L2-50.fna_assembly.RAST.CDS.918) and Clostridium_sp._L2-50.fna_assembly.RAST.CDS.2006 and Clostridium_sp._L2-50.fna_assembly.RAST.CDS.869 and Clostridium_sp._L2-50.fna_assembly.RAST.CDS.368 and Clostridium_sp._L2-50.fna_assembly.RAST.CDS.1602 and Clostridium_sp._L2-50.fna_assembly.RAST.CDS.386 and Clostridium_sp._L2-50.fna_assembly.RAST.CDS.385 and Clostridium_sp._L2-50.fna_assembly.RAST.CDS.1114 and Clostridium_sp._L2-50.fna_assembly.RAST.CDS.381 and Clostridium_sp._L2-50.fna_assembly.RAST.CDS.1380 and Clostridium_sp._L2-50.fna_assembly.RAST.CDS.778 and Clostridium_sp._L2-50.fna_assembly.RAST.CDS.1665 and Clostridium_sp._L2-50.fna_assembly.RAST.CDS.1468 and Clostridium_sp._L2-50.fna_assembly.RAST.CDS.347 and Clostridium_sp._L2-50.fna_assembly.RAST.CDS.394 and Clostridium_sp._L2-50.fna_assembly.RAST.CDS.393 and Clostridium_sp._L2-50.fna_assembly.RAST.CDS.1107 and Clostridium_sp._L2-50.fna_assembly.RAST.CDS.392 and Clostridium_sp._L2-50.fna_assembly.RAST.CDS.367 and Clostridium_sp._L2-50.fna_assembly.RAST.CDS.1603 and Clostridium_sp._L2-50.fna_assembly.RAST.CDS.380 and Clostridium_sp._L2-50.fna_assembly.RAST.CDS.482 and Clostridium_sp._L2-50.fna_assembly.RAST.CDS.379 and Clostridium_sp._L2-50.fna_assembly.RAST.CDS.2340 and Clostridium_sp._L2-50.fna_assembly.RAST.CDS.152 and Clostridium_sp._L2-50.fna_assembly.RAST.CDS.374 and Clostridium_sp._L2-50.fna_assembly.RAST.CDS.2611 and Clostridium_sp._L2-50.fna_assembly.RAST.CDS.1097 and Clostridium_sp._L2-50.fna_assembly.RAST.CDS.1327 and Clostridium_sp._L2-50.fna_assembly.RAST.CDS.1827 and Clostridium_sp._L2-50.fna_assembly.RAST.CDS.376 and Clostridium_sp._L2-50.fna_assembly.RAST.CDS.388 and Clostridium_sp._L2-50.fna_assembly.RAST.CDS.1381 and Clostridium_sp._L2-50.fna_assembly.RAST.CDS.2392 and Clostridium_sp._L2-50.fna_assembly.RAST.CDS.387 and Clostridium_sp._L2-50.fna_assembly.RAST.CDS.390 and Clostridium_sp._L2-50.fna_assembly.RAST.CDS.384 and Clostridium_sp._L2-50.fna_assembly.RAST.CDS.391 and Clostridium_sp._L2-50.fna_assembly.RAST.CDS.2045 and Clostridium_sp._L2-50.fna_assembly.RAST.CDS.389 and Clostridium_sp._L2-50.fna_assembly.RAST.CDS.1469 and Clostridium_sp._L2-50.fna_assembly.RAST.CDS.1933 and Clostridium_sp._L2-50.fna_assembly.RAST.CDS.1325 and Clostridium_sp._L2-50.fna_assembly.RAST.CDS.773 and Clostridium_sp._L2-50.fna_assembly.RAST.CDS.1171 and Clostridium_sp._L2-50.fna_assembly.RAST.CDS.1935 and Clostridium_sp._L2-50.fna_assembly.RAST.CDS.1318 and Clostridium_sp._L2-50.fna_assembly.RAST.CDS.1661 and Clostridium_sp._L2-50.fna_assembly.RAST.CDS.779 and Clostridium_sp._L2-50.fna_assembly.RAST.CDS.1986 and Clostridium_sp._L2-50.fna_assembly.RAST.CDS.1881 and Clostridium_sp._L2-50.fna_assembly.RAST.CDS.1948 and Clostridium_sp._L2-50.fna_assembly.RAST.CDS.382 and Clostridium_sp._L2-50.fna_assembly.RAST.CDS.358 and Clostridium_sp._L2-50.fna_assembly.RAST.CDS.363 and Clostridium_sp._L2-50.fna_assembly.RAST.CDS.383 and Clostridium_sp._L2-50.fna_assembly.RAST.CDS.357 and Clostridium_sp._L2-50.fna_assembly.RAST.CDS.1882 and Clostridium_sp._L2-50.fna_assembly.RAST.CDS.377 and Clostridium_sp._L2-50.fna_assembly.RAST.CDS.1063 and Clostridium_sp._L2-50.fna_assembly.RAST.CDS.1296 and Clostridium_sp._L2-50.fna_assembly.RAST.CDS.1422 and Clostridium_sp._L2-50.fna_assembly.RAST.CDS.1467) or Clostridium_sp._L2-50.fna_assembly.RAST.CDS.578 or Clostridium_sp._L2-50.fna_assembly.RAST.CDS.1664 | -
RNA transcription | → RNA transcription | cytosol | - | Clostridium_sp._L2-50.fna_assembly.RAST.CDS.1354 and Clostridium_sp._L2-50.fna_assembly.RAST.CDS.364 and Clostridium_sp._L2-50.fna_assembly.RAST.CDS.1098 and (Clostridium_sp._L2-50.fna_assembly.RAST.CDS.776 or Clostridium_sp._L2-50.fna_assembly.RAST.CDS.1605 or Clostridium_sp._L2-50.fna_assembly.RAST.CDS.777) and Clostridium_sp._L2-50.fna_assembly.RAST.CDS.2055 and Clostridium_sp._L2-50.fna_assembly.RAST.CDS.1946 and (Clostridium_sp._L2-50.fna_assembly.RAST.CDS.776 or Clostridium_sp._L2-50.fna_assembly.RAST.CDS.1605 or Clostridium_sp._L2-50.fna_assembly.RAST.CDS.777) | -
Boundary reactions, cytosol, both ways: 4,5-dihydroxy-2,3-pentanedione; Produced biomass; Peptidoglycan polymer (n-1 subunits).
Boundary reactions, cytosol, leaves the system: Ubiquinol-8; teichuronic acid (GlcA + GalNac, 45 repeating unit).
Boundary reactions, extracellular space, both ways: 1,2-Diacyl-sn-glycerol (dioctadecanoyl, n-C18:0); 3-methyl-2-oxopentanoate; Acetate; N-acetyl-D-glucosamine; Adenosylcobalamin; S-Adenosyl-L-methionine; Arbutin; L-arginine; Biotin; Butyrate; calcium(2+); Cob(I)alamin; Cob(II)alamin; Cadmium; cellobiose; Chloride; Carbon dioxide; Co2+; chromate; Cu2+; L-cysteine; Fe2+; Fe3+; Folate; Formate; D-Fructose; D-Galactose; galactitol; D-Glucosamine; D-glucose; L-glutamate; Reduced glutathione; proton; Water; Hg2+; L-isoleucine; potassium; D-lactate; L-leucine; Maltose; D-Mannose; mannotriose (beta-1,4); D-Methionine; L-methionine; L-methionine-R-sulfoxide; L-Methionine Sulfoxide; magnesium; Mn2+; D-Mannitol; Molybdate; Sodium; Ammonium; NMN; O2; Lead; L-phenylalanine; Protoheme; hydrogenphosphate; L-proline; Putrescine; Riboflavin; Salicin; D-glucitol; Siroheme; sulfate; Spermidine; Stachyose; Succinate; Sucrose; Thiamin; Trehalose; L-tryptophan; uracil; L-valine; Xanthine; aldehydo-D-xylose; Zinc.

Subsystem: Exchange/demand reaction